A KEGG organism pathway
Organism: Rhodococcus opacus B4 (Prokaryotes > Bacteria > Actinomycetota > Rhodococcus)
Projected from a reference pathway through KEGG orthologs, so not all of it need apply to this organism.

[Reaction sequence 1]
(1) Acetyl-[acyl-carrier protein] + Malonyl-[acyl-carrier protein] => Acetoacetyl-[acp]. Acetyl-[acyl-carrier protein] + Malonyl-[acyl-carrier protein] <=> Acetoacetyl-[acp] + CO2 + Acyl-carrier protein (R04355, EC 2.3.1.-). Catalysed by fatty acid synthase, bacteria type: fas1 (ROP_11350).
(2) Acetoacetyl-[acp] => (3R)-3-Hydroxybutanoyl-[acyl-carrier protein]. (3R)-3-Hydroxybutanoyl-[acyl-carrier protein] + NADP+ <=> Acetoacetyl-[acp] + NADPH + H+ (R04533, EC 1.1.1.100, 2.3.1.-). Catalysed by 3-oxoacyl-[acyl-carrier protein] reductase: ROP_13210, ROP_17920, ROP_20510, fabG (ROP_20570), ROP_23660, ROP_25690, ROP_26930, fabG (ROP_27250), ROP_34230, ROP_43960, ROP_45420, ROP_45820, fabG (ROP_46590), ROP_48640, ROP_49750, ROP_52490, ROP_pROB02-01890; fatty acid synthase, bacteria type: fas1.
(3) (3R)-3-Hydroxybutanoyl-[acyl-carrier protein] => But-2-enoyl-[acyl-carrier protein]. (3R)-3-Hydroxybutanoyl-[acyl-carrier protein] <=> But-2-enoyl-[acyl-carrier protein] + H2O (R04428, EC 2.3.1.-). Catalysed by fatty acid synthase, bacteria type: fas1.
(4) But-2-enoyl-[acyl-carrier protein] => Butyryl-[acp]. Butyryl-[acp] + NAD+ <=> But-2-enoyl-[acyl-carrier protein] + NADH + H+ (R04429, EC 2.3.1.-). Catalysed by fatty acid synthase, bacteria type: fas1.
(5) Butyryl-[acp] + Malonyl-[acyl-carrier protein] => 3-Oxohexanoyl-[acp]. Butyryl-[acp] + Malonyl-[acyl-carrier protein] <=> 3-Oxohexanoyl-[acp] + CO2 + Acyl-carrier protein (R04952, EC 2.3.1.-). Catalysed by fatty acid synthase, bacteria type: fas1.
(6) 3-Oxohexanoyl-[acp] => (3R)-3-Hydroxyhexanoyl-[acyl-carrier protein]. (3R)-3-Hydroxyhexanoyl-[acyl-carrier protein] + NADP+ <=> 3-Oxohexanoyl-[acp] + NADPH + H+ (R04953, EC 1.1.1.100, 2.3.1.-). Catalysed by 3-oxoacyl-[acyl-carrier protein] reductase: ROP_13210, ROP_17920, ROP_20510, fabG, ROP_23660, ROP_25690, ROP_26930, ROP_34230, ROP_43960, ROP_45420, ROP_45820, ROP_48640, ROP_49750, ROP_52490, ROP_pROB02-01890; fatty acid synthase, bacteria type: fas1.
(7) (3R)-3-Hydroxyhexanoyl-[acyl-carrier protein] => trans-Hex-2-enoyl-[acp]. (3R)-3-Hydroxyhexanoyl-[acyl-carrier protein] <=> trans-Hex-2-enoyl-[acp] + H2O (R04954, EC 2.3.1.-). Catalysed by fatty acid synthase, bacteria type: fas1.
(8) trans-Hex-2-enoyl-[acp] => Hexanoyl-[acp]. Hexanoyl-[acp] + NAD+ <=> trans-Hex-2-enoyl-[acp] + NADH + H+ (R04955, EC 2.3.1.-). Catalysed by fatty acid synthase, bacteria type: fas1.
(9) Hexanoyl-[acp] + Malonyl-[acyl-carrier protein] => 3-Oxooctanoyl-[acp]. Hexanoyl-[acp] + Malonyl-[acyl-carrier protein] <=> 3-Oxooctanoyl-[acp] + CO2 + Acyl-carrier protein (R04957, EC 2.3.1.-). Catalysed by fatty acid synthase, bacteria type: fas1.
(10) 3-Oxooctanoyl-[acp] => (3R)-3-Hydroxyoctanoyl-[acyl-carrier protein]. (3R)-3-Hydroxyoctanoyl-[acyl-carrier protein] + NADP+ <=> 3-Oxooctanoyl-[acp] + NADPH + H+ (R04536, EC 1.1.1.100, 2.3.1.-). Catalysed by 3-oxoacyl-[acyl-carrier protein] reductase: ROP_13210, ROP_17920, ROP_20510, fabG, ROP_23660, ROP_25690, ROP_26930, ROP_34230, ROP_43960, ROP_45420, ROP_45820, ROP_48640, ROP_49750, ROP_52490, ROP_pROB02-01890; fatty acid synthase, bacteria type: fas1.
(11) (3R)-3-Hydroxyoctanoyl-[acyl-carrier protein] => trans-Oct-2-enoyl-[acp]. (3R)-3-Hydroxyoctanoyl-[acyl-carrier protein] <=> trans-Oct-2-enoyl-[acp] + H2O (R04537, EC 2.3.1.-). Catalysed by fatty acid synthase, bacteria type: fas1.
(12) trans-Oct-2-enoyl-[acp] => Octanoyl-[acp]. Octanoyl-[acp] + NAD+ <=> trans-Oct-2-enoyl-[acp] + NADH + H+ (R04958, EC 2.3.1.-). Catalysed by fatty acid synthase, bacteria type: fas1.
(13) Octanoyl-[acp] + Malonyl-[acyl-carrier protein] => 3-Oxodecanoyl-[acp]. Octanoyl-[acp] + Malonyl-[acyl-carrier protein] <=> 3-Oxodecanoyl-[acp] + CO2 + Acyl-carrier protein (R04960, EC 2.3.1.-). Catalysed by fatty acid synthase, bacteria type: fas1.
(14) 3-Oxodecanoyl-[acp] => (3R)-3-Hydroxydecanoyl-[acyl-carrier protein]. (3R)-3-Hydroxydecanoyl-[acyl-carrier protein] + NADP+ <=> 3-Oxodecanoyl-[acp] + NADPH (R04534, EC 1.1.1.100, 2.3.1.-). Catalysed by 3-oxoacyl-[acyl-carrier protein] reductase: ROP_13210, ROP_17920, ROP_20510, fabG, ROP_23660, ROP_25690, ROP_26930, ROP_34230, ROP_43960, ROP_45420, ROP_45820, ROP_48640, ROP_49750, ROP_52490, ROP_pROB02-01890; fatty acid synthase, bacteria type: fas1.
(15) (3R)-3-Hydroxydecanoyl-[acyl-carrier protein] => trans-Dec-2-enoyl-[acp]. (3R)-3-Hydroxydecanoyl-[acyl-carrier protein] <=> trans-Dec-2-enoyl-[acp] + H2O (R04535, EC 2.3.1.-). Catalysed by fatty acid synthase, bacteria type: fas1.
(16) trans-Dec-2-enoyl-[acp] => Decanoyl-[acp]. Decanoyl-[acp] + NAD+ <=> trans-Dec-2-enoyl-[acp] + NADH + H+ (R04961, EC 2.3.1.-). Catalysed by fatty acid synthase, bacteria type: fas1.
(17) Decanoyl-[acp] + Malonyl-[acyl-carrier protein] => 3-Oxododecanoyl-[acp]. Decanoyl-[acp] + Malonyl-[acyl-carrier protein] <=> 3-Oxododecanoyl-[acp] + CO2 + Acyl-carrier protein (R04963, EC 2.3.1.-). Catalysed by fatty acid synthase, bacteria type: fas1.
(18) 3-Oxododecanoyl-[acp] => (3R)-3-Hydroxydodecanoyl-[acyl-carrier protein]. (3R)-3-Hydroxydodecanoyl-[acyl-carrier protein] + NADP+ <=> 3-Oxododecanoyl-[acp] + NADPH + H+ (R04964, EC 1.1.1.100, 2.3.1.-). Catalysed by 3-oxoacyl-[acyl-carrier protein] reductase: ROP_13210, ROP_17920, ROP_20510, fabG, ROP_23660, ROP_25690, ROP_26930, ROP_34230, ROP_43960, ROP_45420, ROP_45820, ROP_48640, ROP_49750, ROP_52490, ROP_pROB02-01890; fatty acid synthase, bacteria type: fas1.
(19) (3R)-3-Hydroxydodecanoyl-[acyl-carrier protein] => trans-Dodec-2-enoyl-[acp]. (3R)-3-Hydroxydodecanoyl-[acyl-carrier protein] <=> trans-Dodec-2-enoyl-[acp] + H2O (R04965, EC 2.3.1.-). Catalysed by fatty acid synthase, bacteria type: fas1.
(20) trans-Dodec-2-enoyl-[acp] => Dodecanoyl-[acyl-carrier protein]. Dodecanoyl-[acyl-carrier protein] + NAD+ <=> trans-Dodec-2-enoyl-[acp] + NADH + H+ (R04724, EC 2.3.1.-). Catalysed by fatty acid synthase, bacteria type: fas1.
(21) Dodecanoyl-[acyl-carrier protein] + Malonyl-[acyl-carrier protein] => 3-Oxotetradecanoyl-[acp]. Dodecanoyl-[acyl-carrier protein] + Malonyl-[acyl-carrier protein] <=> 3-Oxotetradecanoyl-[acp] + CO2 + Acyl-carrier protein (R04726, EC 2.3.1.-). Catalysed by fatty acid synthase, bacteria type: fas1.
(22) 3-Oxotetradecanoyl-[acp] => (3R)-3-Hydroxytetradecanoyl-[acyl-carrier protein]. (3R)-3-Hydroxytetradecanoyl-[acyl-carrier protein] + NADP+ <=> 3-Oxotetradecanoyl-[acp] + NADPH + H+ (R04566, EC 1.1.1.100, 2.3.1.-). Catalysed by 3-oxoacyl-[acyl-carrier protein] reductase: ROP_13210, ROP_17920, ROP_20510, fabG, ROP_23660, ROP_25690, ROP_26930, ROP_34230, ROP_43960, ROP_45420, ROP_45820, ROP_48640, ROP_49750, ROP_52490, ROP_pROB02-01890; fatty acid synthase, bacteria type: fas1.
(23) (3R)-3-Hydroxytetradecanoyl-[acyl-carrier protein] => trans-Tetradec-2-enoyl-[acp]. (3R)-3-Hydroxytetradecanoyl-[acyl-carrier protein] <=> trans-Tetradec-2-enoyl-[acp] + H2O (R04568, EC 2.3.1.-). Catalysed by fatty acid synthase, bacteria type: fas1.
(24) trans-Tetradec-2-enoyl-[acp] => Tetradecanoyl-[acp]. Tetradecanoyl-[acp] + NAD+ <=> trans-Tetradec-2-enoyl-[acp] + NADH + H+ (R04966, EC 2.3.1.-). Catalysed by fatty acid synthase, bacteria type: fas1.
(25) Tetradecanoyl-[acp] + Malonyl-[acyl-carrier protein] => 3-Oxohexadecanoyl-[acp]. Tetradecanoyl-[acp] + Malonyl-[acyl-carrier protein] <=> 3-Oxohexadecanoyl-[acp] + CO2 + Acyl-carrier protein (R04968, EC 2.3.1.-). Catalysed by fatty acid synthase, bacteria type: fas1.
(26) 3-Oxohexadecanoyl-[acp] => (3R)-3-Hydroxypalmitoyl-[acyl-carrier protein]. (3R)-3-Hydroxypalmitoyl-[acyl-carrier protein] + NADP+ <=> 3-Oxohexadecanoyl-[acp] + NADPH + H+ (R04543, EC 1.1.1.100, 2.3.1.-). Catalysed by 3-oxoacyl-[acyl-carrier protein] reductase: ROP_13210, ROP_17920, ROP_20510, fabG, ROP_23660, ROP_25690, ROP_26930, ROP_34230, ROP_43960, ROP_45420, ROP_45820, ROP_48640, ROP_49750, ROP_52490, ROP_pROB02-01890; fatty acid synthase, bacteria type: fas1.
(27) (3R)-3-Hydroxypalmitoyl-[acyl-carrier protein] => trans-Hexadec-2-enoyl-[acp]. (3R)-3-Hydroxypalmitoyl-[acyl-carrier protein] <=> trans-Hexadec-2-enoyl-[acp] + H2O (R04544, EC 2.3.1.-). Catalysed by fatty acid synthase, bacteria type: fas1.
(28) trans-Hexadec-2-enoyl-[acp] => Hexadecanoyl-[acp]. Hexadecanoyl-[acp] + NAD+ <=> trans-Hexadec-2-enoyl-[acp] + NADH + H+ (R04969, EC 2.3.1.-). Catalysed by fatty acid synthase, bacteria type: fas1.

[Reaction sequence 2]
(1) Palmitoyl-CoA => trans-Hexadec-2-enoyl-CoA. Palmitoyl-CoA + FAD <=> trans-Hexadec-2-enoyl-CoA + FADH2 (R01279, EC 1.3.3.6, 1.3.8.7, 1.3.8.8). Catalysed by acyl-CoA oxidase: ROP_17180; acyl-CoA dehydrogenase: ROP_12100, fadE (ROP_15530), fadE (ROP_16150), ROP_20530, fadE (ROP_25370), fadE (ROP_25380), fadE (ROP_26210), fadE (ROP_28210), ROP_30710, ROP_31140, ROP_34110, ROP_38350, fadE (ROP_45810), ROP_46100, ROP_48460, fadE (ROP_57790), ROP_58190, ROP_59580, fadE (ROP_64540), ROP_66650, ROP_71350, ROP_71810; long-chain-acyl-CoA dehydrogenase: fadE (ROP_20090), fadE (ROP_23650), fadE (ROP_23790), fadE (ROP_38240), fadE (ROP_67730), fadE (ROP_pROB02-01020).
(2) trans-Hexadec-2-enoyl-CoA <=> (S)-3-Hydroxyhexadecanoyl-CoA. (S)-3-Hydroxyhexadecanoyl-CoA <=> trans-Hexadec-2-enoyl-CoA + H2O (R04738, EC 4.2.1.17). Catalysed by enoyl-CoA hydratase: echA (ROP_12410), echA (ROP_44960), ROP_65060; 3-hydroxyacyl-CoA dehydrogenase / enoyl-CoA hydratase / 3-hydroxybutyryl-CoA epimerase: fadB (ROP_25300), fadB (ROP_41320).
(3) (S)-3-Hydroxyhexadecanoyl-CoA <=> 3-Oxopalmitoyl-CoA. (S)-3-Hydroxyhexadecanoyl-CoA + NAD+ <=> 3-Oxopalmitoyl-CoA + NADH + H+ (R04737, EC 1.1.1.35). Catalysed by 3-hydroxyacyl-CoA dehydrogenase / enoyl-CoA hydratase / 3-hydroxybutyryl-CoA epimerase: fadB; 3-hydroxyacyl-CoA dehydrogenase: fadB (ROP_26130).
(4) 3-Oxopalmitoyl-CoA <=> Tetradecanoyl-CoA + Acetyl-CoA. Tetradecanoyl-CoA + Acetyl-CoA <=> CoA + 3-Oxopalmitoyl-CoA (R03991, EC 2.3.1.16). Catalysed by acetyl-CoA acyltransferase: ROP_45440, ROP_46510, ROP_47770, ROP_58770, ROP_pROB02-01400, ROP_20070, ROP_24630, ROP_26220, ROP_38200, ROP_45830, ROP_51260, fadA (ROP_68380), ROP_pROB02-01010.
(5) Tetradecanoyl-CoA => trans-Tetradec-2-enoyl-CoA. Tetradecanoyl-CoA + FAD <=> trans-Tetradec-2-enoyl-CoA + FADH2 (R03990, EC 1.3.3.6, 1.3.8.7, 1.3.8.8). Catalysed by acyl-CoA oxidase: ROP_17180; acyl-CoA dehydrogenase: ROP_12100, fadE, ROP_20530, ROP_30710, ROP_31140, ROP_34110, ROP_38350, ROP_46100, ROP_48460, ROP_58190, ROP_59580, ROP_66650, ROP_71350, ROP_71810; long-chain-acyl-CoA dehydrogenase: fadE.
(6) trans-Tetradec-2-enoyl-CoA <=> (S)-3-Hydroxytetradecanoyl-CoA. (S)-3-Hydroxytetradecanoyl-CoA <=> trans-Tetradec-2-enoyl-CoA + H2O (R04740, EC 4.2.1.17). Catalysed by enoyl-CoA hydratase: echA, ROP_65060; 3-hydroxyacyl-CoA dehydrogenase / enoyl-CoA hydratase / 3-hydroxybutyryl-CoA epimerase: fadB.
(7) (S)-3-Hydroxytetradecanoyl-CoA <=> 3-Oxotetradecanoyl-CoA. (S)-3-Hydroxytetradecanoyl-CoA + NAD+ <=> 3-Oxotetradecanoyl-CoA + NADH (R04739, EC 1.1.1.35). Catalysed by 3-hydroxyacyl-CoA dehydrogenase / enoyl-CoA hydratase / 3-hydroxybutyryl-CoA epimerase: fadB; 3-hydroxyacyl-CoA dehydrogenase: fadB.
(8) 3-Oxotetradecanoyl-CoA <=> Lauroyl-CoA + Acetyl-CoA. Lauroyl-CoA + Acetyl-CoA <=> CoA + 3-Oxotetradecanoyl-CoA (R03858, EC 2.3.1.16). Catalysed by acetyl-CoA acyltransferase: ROP_45440, ROP_46510, ROP_47770, ROP_58770, ROP_pROB02-01400, ROP_20070, ROP_24630, ROP_26220, ROP_38200, ROP_45830, ROP_51260, fadA, ROP_pROB02-01010.
(9) Lauroyl-CoA => 2-trans-Dodecenoyl-CoA. Lauroyl-CoA + FAD <=> 2-trans-Dodecenoyl-CoA + FADH2 (R03857, EC 1.3.3.6, 1.3.8.7, 1.3.8.8). Catalysed by acyl-CoA oxidase: ROP_17180; acyl-CoA dehydrogenase: ROP_12100, fadE, ROP_20530, ROP_30710, ROP_31140, ROP_34110, ROP_38350, ROP_46100, ROP_48460, ROP_58190, ROP_59580, ROP_66650, ROP_71350, ROP_71810; long-chain-acyl-CoA dehydrogenase: fadE.
(10) 2-trans-Dodecenoyl-CoA <=> (S)-3-Hydroxydodecanoyl-CoA. (S)-3-Hydroxydodecanoyl-CoA <=> 2-trans-Dodecenoyl-CoA + H2O (R04170, EC 4.2.1.17). Catalysed by enoyl-CoA hydratase: echA, ROP_65060; 3-hydroxyacyl-CoA dehydrogenase / enoyl-CoA hydratase / 3-hydroxybutyryl-CoA epimerase: fadB.
(11) (S)-3-Hydroxydodecanoyl-CoA <=> 3-Oxododecanoyl-CoA. (S)-3-Hydroxydodecanoyl-CoA + NAD+ <=> 3-Oxododecanoyl-CoA + NADH + H+ (R04741, EC 1.1.1.35). Catalysed by 3-hydroxyacyl-CoA dehydrogenase / enoyl-CoA hydratase / 3-hydroxybutyryl-CoA epimerase: fadB; 3-hydroxyacyl-CoA dehydrogenase: fadB.
(12) 3-Oxododecanoyl-CoA <=> Decanoyl-CoA + Acetyl-CoA. Decanoyl-CoA + Acetyl-CoA <=> CoA + 3-Oxododecanoyl-CoA (R04742, EC 2.3.1.16). Catalysed by acetyl-CoA acyltransferase: ROP_45440, ROP_46510, ROP_47770, ROP_58770, ROP_pROB02-01400, ROP_20070, ROP_24630, ROP_26220, ROP_38200, ROP_45830, ROP_51260, fadA, ROP_pROB02-01010.
(13) Decanoyl-CoA => trans-Dec-2-enoyl-CoA. Decanoyl-CoA + FAD <=> trans-Dec-2-enoyl-CoA + FADH2 (R04754, EC 1.3.3.6, 1.3.8.7, 1.3.8.8). Catalysed by acyl-CoA oxidase: ROP_17180; acyl-CoA dehydrogenase: ROP_12100, fadE, ROP_20530, ROP_30710, ROP_31140, ROP_34110, ROP_38350, ROP_46100, ROP_48460, ROP_58190, ROP_59580, ROP_66650, ROP_71350, ROP_71810; long-chain-acyl-CoA dehydrogenase: fadE.
(14) trans-Dec-2-enoyl-CoA <=> (S)-Hydroxydecanoyl-CoA. (S)-Hydroxydecanoyl-CoA <=> trans-Dec-2-enoyl-CoA + H2O (R04744, EC 4.2.1.17). Catalysed by enoyl-CoA hydratase: echA, ROP_65060; 3-hydroxyacyl-CoA dehydrogenase / enoyl-CoA hydratase / 3-hydroxybutyryl-CoA epimerase: fadB.
(15) (S)-Hydroxydecanoyl-CoA <=> 3-Oxodecanoyl-CoA. (S)-Hydroxydecanoyl-CoA + NAD+ <=> 3-Oxodecanoyl-CoA + NADH + H+ (R04743, EC 1.1.1.35). Catalysed by 3-hydroxyacyl-CoA dehydrogenase: fadB.
(16) 3-Oxodecanoyl-CoA <=> Octanoyl-CoA + Acetyl-CoA. Octanoyl-CoA + Acetyl-CoA <=> CoA + 3-Oxodecanoyl-CoA (R03778, EC 2.3.1.16). Catalysed by acetyl-CoA acyltransferase: ROP_45440, ROP_46510, ROP_47770, ROP_58770, ROP_pROB02-01400, ROP_20070, ROP_24630, ROP_26220, ROP_38200, ROP_45830, ROP_51260, fadA, ROP_pROB02-01010.
(17) Octanoyl-CoA => trans-Oct-2-enoyl-CoA. Octanoyl-CoA + FAD <=> trans-Oct-2-enoyl-CoA + FADH2 (R03777, EC 1.3.3.6, 1.3.8.7, 1.3.8.8). Catalysed by acyl-CoA oxidase: ROP_17180; acyl-CoA dehydrogenase: ROP_12100, fadE, ROP_20530, ROP_30710, ROP_31140, ROP_34110, ROP_38350, ROP_46100, ROP_48460, ROP_58190, ROP_59580, ROP_66650, ROP_71350, ROP_71810; long-chain-acyl-CoA dehydrogenase: fadE.
(18) trans-Oct-2-enoyl-CoA <=> (S)-3-Hydroxyoctanoyl-CoA. (S)-3-Hydroxyoctanoyl-CoA <=> trans-Oct-2-enoyl-CoA + H2O (R04746, EC 4.2.1.17). Catalysed by enoyl-CoA hydratase: echA, ROP_65060; 3-hydroxyacyl-CoA dehydrogenase / enoyl-CoA hydratase / 3-hydroxybutyryl-CoA epimerase: fadB.
(19) (S)-3-Hydroxyoctanoyl-CoA <=> 3-Oxooctanoyl-CoA. (S)-3-Hydroxyoctanoyl-CoA + NAD+ <=> 3-Oxooctanoyl-CoA + NADH + H+ (R04745, EC 1.1.1.35). Catalysed by 3-hydroxyacyl-CoA dehydrogenase / enoyl-CoA hydratase / 3-hydroxybutyryl-CoA epimerase: fadB; 3-hydroxyacyl-CoA dehydrogenase: fadB.
(20) 3-Oxooctanoyl-CoA <=> Hexanoyl-CoA + Acetyl-CoA. Hexanoyl-CoA + Acetyl-CoA <=> CoA + 3-Oxooctanoyl-CoA (R04747, EC 2.3.1.16). Catalysed by acetyl-CoA acyltransferase: ROP_45440, ROP_46510, ROP_47770, ROP_58770, ROP_pROB02-01400, ROP_20070, ROP_24630, ROP_26220, ROP_38200, ROP_45830, ROP_51260, fadA, ROP_pROB02-01010.
(21) Hexanoyl-CoA => trans-Hex-2-enoyl-CoA. Hexanoyl-CoA + FAD <=> trans-Hex-2-enoyl-CoA + FADH2 (R04751, EC 1.3.3.6, 1.3.8.7, 1.3.8.8). Catalysed by acyl-CoA oxidase: ROP_17180; acyl-CoA dehydrogenase: ROP_12100, fadE, ROP_20530, ROP_30710, ROP_31140, ROP_34110, ROP_38350, ROP_46100, ROP_48460, ROP_58190, ROP_59580, ROP_66650, ROP_71350, ROP_71810; long-chain-acyl-CoA dehydrogenase: fadE.
(22) trans-Hex-2-enoyl-CoA <=> (S)-Hydroxyhexanoyl-CoA. (S)-Hydroxyhexanoyl-CoA <=> trans-Hex-2-enoyl-CoA + H2O (R04749, EC 4.2.1.17). Catalysed by enoyl-CoA hydratase: echA, ROP_65060; 3-hydroxyacyl-CoA dehydrogenase / enoyl-CoA hydratase / 3-hydroxybutyryl-CoA epimerase: fadB.
(23) (S)-Hydroxyhexanoyl-CoA <=> 3-Oxohexanoyl-CoA. (S)-Hydroxyhexanoyl-CoA + NAD+ <=> 3-Oxohexanoyl-CoA + NADH + H+ (R04748, EC 1.1.1.35). Catalysed by 3-hydroxyacyl-CoA dehydrogenase / enoyl-CoA hydratase / 3-hydroxybutyryl-CoA epimerase: fadB; 3-hydroxyacyl-CoA dehydrogenase: fadB.
(24) 3-Oxohexanoyl-CoA <=> Butanoyl-CoA + Acetyl-CoA. Acetyl-CoA + Butanoyl-CoA <=> CoA + 3-Oxohexanoyl-CoA (R01177, EC 2.3.1.16, 2.3.1.9). Catalysed by acetyl-CoA C-acetyltransferase: pcaF (ROP_10560), ROP_11670, ROP_15540, ROP_17880, ROP_22440, ROP_24610, fadA (ROP_25310), ROP_27190, ROP_27210, ROP_30620, ROP_32540, ROP_37620, fadA (ROP_41310), ROP_45440, ROP_46510, ROP_46530, ROP_47770, ROP_47820, fadA (ROP_52500), ROP_52980, ROP_53020, ROP_53920, ROP_58770, ROP_59020, ROP_71760, ROP_pROB02-01400; acetyl-CoA acyltransferase: ROP_45440, ROP_46510, ROP_47770, ROP_58770, ROP_pROB02-01400, ROP_20070, ROP_24630, ROP_26220, ROP_38200, ROP_45830, ROP_51260, fadA, ROP_pROB02-01010.
(25) Butanoyl-CoA <=> Crotonoyl-CoA. Butanoyl-CoA + FAD <=> FADH2 + Crotonoyl-CoA (R01175, EC 1.3.3.6, 1.3.8.7). Catalysed by acyl-CoA oxidase: ROP_17180; acyl-CoA dehydrogenase: ROP_12100, fadE, ROP_20530, ROP_30710, ROP_31140, ROP_34110, ROP_38350, ROP_46100, ROP_48460, ROP_58190, ROP_59580, ROP_66650, ROP_71350, ROP_71810.
(26) Crotonoyl-CoA <=> (S)-3-Hydroxybutanoyl-CoA. (S)-3-Hydroxybutanoyl-CoA <=> Crotonoyl-CoA + H2O (R03026, EC 4.2.1.17). Catalysed by enoyl-CoA hydratase: echA, ROP_65060; 3-hydroxyacyl-CoA dehydrogenase / enoyl-CoA hydratase / 3-hydroxybutyryl-CoA epimerase: fadB.
(27) (S)-3-Hydroxybutanoyl-CoA <=> Acetoacetyl-CoA. (S)-3-Hydroxybutanoyl-CoA + NAD+ <=> Acetoacetyl-CoA + NADH + H+ (R01975, EC 1.1.1.35). Catalysed by 3-hydroxyacyl-CoA dehydrogenase / enoyl-CoA hydratase / 3-hydroxybutyryl-CoA epimerase: fadB; 3-hydroxyacyl-CoA dehydrogenase: fadB.
(28) Acetoacetyl-CoA <=> Acetyl-CoA. 2 Acetyl-CoA <=> CoA + Acetoacetyl-CoA (R00238, EC 2.3.1.16, 2.3.1.9). Catalysed by acetyl-CoA C-acetyltransferase: pcaF, ROP_11670, ROP_15540, ROP_17880, ROP_22440, ROP_24610, fadA, ROP_27190, ROP_27210, ROP_30620, ROP_32540, ROP_37620, ROP_45440, ROP_46510, ROP_46530, ROP_47770, ROP_47820, ROP_52980, ROP_53020, ROP_53920, ROP_58770, ROP_59020, ROP_71760, ROP_pROB02-01400; acetyl-CoA acyltransferase: ROP_45440, ROP_46510, ROP_47770, ROP_58770, ROP_pROB02-01400, ROP_20070, ROP_24630, ROP_26220, ROP_38200, ROP_45830, ROP_51260, fadA, ROP_pROB02-01010.

[Reaction sequence 3]
(1) Acetyl-CoA => Malonyl-CoA. ATP + Acetyl-CoA + HCO3- <=> ADP + Orthophosphate + Malonyl-CoA (R00742, EC 6.4.1.2). Catalysed by acetyl-CoA carboxylase, biotin carboxylase subunit: accC (ROP_29700); acetyl-CoA carboxylase biotin carboxyl carrier protein: accB (ROP_29710), ROP_64040; acetyl-CoA/propionyl-CoA/long-chain acyl-CoA carboxylase, biotin carboxylase, biotin carboxyl carrier protein: accA (ROP_31190), accA (ROP_35620), accA (ROP_63450); acetyl-CoA/propionyl-CoA carboxylase carboxyl transferase subunit: pccB (ROP_09250).
(2) Malonyl-CoA => Malonyl-[acyl-carrier protein]. Malonyl-CoA + Acyl-carrier protein <=> CoA + Malonyl-[acyl-carrier protein] (R01626, EC 2.3.1.39, 2.3.1.-). Catalysed by [acyl-carrier-protein] S-malonyltransferase: fabD (ROP_09220); fatty acid synthase, bacteria type: fas1.
(3) From the substrate of step 1: Acetyl-CoA => Acetyl-[acyl-carrier protein]. Acetyl-CoA + Acyl-carrier protein <=> CoA + Acetyl-[acyl-carrier protein] (R01624, EC 2.3.1.-). Catalysed by fatty acid synthase, bacteria type: fas1.
(4) Acetyl-[acyl-carrier protein] + Malonyl-[acyl-carrier protein] => Acetoacetyl-[acp]. Reaction R04355 (fas1), as in step 1 of reaction sequence 1.
Alternative to steps 3-4: Acetyl-CoA + Malonyl-[acyl-carrier protein] => Acetoacetyl-[acp]. Acetyl-CoA + Malonyl-[acyl-carrier protein] <=> Acetoacetyl-[acp] + CoA + CO2 (R10707, EC 2.3.1.180). Catalysed by 3-oxoacyl-[acyl-carrier-protein] synthase III: ROP_09770, ROP_19270.

[Further reactions]
(6Z,9Z,12Z,15Z,18Z,21Z)-Tetracosahexaenoyl-CoA => (2E,6Z,9Z,12Z,15Z,18Z,21Z)-Tetracosaheptaenoyl-CoA. (6Z,9Z,12Z,15Z,18Z,21Z)-Tetracosahexaenoyl-CoA + Oxygen <=> (2E,6Z,9Z,12Z,15Z,18Z,21Z)-Tetracosaheptaenoyl-CoA + Hydrogen peroxide (R07934, EC 1.3.3.6). Catalysed by acyl-CoA oxidase: ROP_17180.
(6Z,9Z,12Z,15Z,18Z)-Tetracosapentaenoyl-CoA => (2E,6Z,9Z,12Z,15Z,18Z)-Tetracosahexaenoyl-CoA. (6Z,9Z,12Z,15Z,18Z)-Tetracosapentaenoyl-CoA + Oxygen <=> (2E,6Z,9Z,12Z,15Z,18Z)-Tetracosahexaenoyl-CoA + Hydrogen peroxide (R07950, EC 1.3.3.6). Catalysed by acyl-CoA oxidase: ROP_17180.
Hexadecanoic acid => Palmitoyl-CoA. ATP + Hexadecanoic acid + CoA <=> AMP + Palmitoyl-CoA + Diphosphate (R01280, EC 6.2.1.3). Catalysed by long-chain-fatty-acid---CoA ligase: fadD15 (ROP_08490), ROP_12130, fadD (ROP_15790), ROP_20050, ROP_23640, ROP_23980, ROP_24880, ROP_35670, ROP_36340, ROP_46660, ROP_53050, ROP_60850, fadD (ROP_60930), ROP_71400.
Hexadecanoyl-[acp] => 3-Oxostearoyl-[acp]. Hexadecanoyl-[acp] + Malonyl-[acyl-carrier protein] <=> 3-Oxostearoyl-[acp] + Acyl-carrier protein + CO2 (R07762, EC 2.3.1.-). Catalysed by fatty acid synthase, bacteria type: fas1.
3-Oxostearoyl-[acp] => (3R)-3-Hydroxyoctadecanoyl-[acyl-carrier protein]. 3-Oxostearoyl-[acp] + NADPH + H+ <=> (3R)-3-Hydroxyoctadecanoyl-[acyl-carrier protein] + NADP+ (R07763, EC 1.1.1.100, 2.3.1.-). Catalysed by 3-oxoacyl-[acyl-carrier protein] reductase: ROP_13210, ROP_17920, ROP_20510, fabG, ROP_23660, ROP_25690, ROP_26930, ROP_34230, ROP_43960, ROP_45420, ROP_45820, ROP_48640, ROP_49750, ROP_52490, ROP_pROB02-01890; fatty acid synthase, bacteria type: fas1.
(3R)-3-Hydroxyoctadecanoyl-[acyl-carrier protein] => (2E)-Octadecenoyl-[acp]. (3R)-3-Hydroxyoctadecanoyl-[acyl-carrier protein] <=> (2E)-Octadecenoyl-[acp] + H2O (R07764, EC 2.3.1.-). Catalysed by fatty acid synthase, bacteria type: fas1.
(2E)-Octadecenoyl-[acp] => Octadecanoyl-[acyl-carrier protein]. (2E)-Octadecenoyl-[acp] + NADH + H+ <=> Octadecanoyl-[acyl-carrier protein] + NAD+ (R07765, EC 2.3.1.-). Catalysed by fatty acid synthase, bacteria type: fas1.
Links Octadecanoyl-[acyl-carrier protein] and Oleoyl-[acyl-carrier protein]. Octadecanoyl-[acyl-carrier protein] + 2 Reduced ferredoxin + Oxygen + 2 H+ <=> Oleoyl-[acyl-carrier protein] + 2 Oxidized ferredoxin + 2 H2O (R03370, EC 1.14.19.2). Catalysed by acyl-[acyl-carrier protein] desaturase: desA1 (ROP_49510), ROP_59250.
Hexadecanoyl-[acp] => Palmitoyl-CoA. Hexadecanoyl-[acp] + CoA <=> Palmitoyl-CoA + Acyl-carrier protein (R10700, EC 2.3.1.-). Catalysed by fatty acid synthase, bacteria type: fas1.
Links Stearoyl-CoA and Oleoyl-CoA. Stearoyl-CoA + NADPH + H+ + Oxygen <=> Oleoyl-CoA + NADP+ + 2 H2O (R12048, EC 1.14.19.-). Catalysed by NADPH-dependent stearoyl-CoA 9-desaturase: ROP_11190, ROP_14180, ROP_29900, ROP_63960, desA3 (ROP_63970); stearoyl-CoA 9-desaturase NADPH oxidoreductase: ROP_11200, ROP_63950.

Name of this pathway: Fatty acid metabolism - Rhodococcus opacus B4
KEGG pathway rop01212
Class: Pathway map

[Modules complete in this genome]
beta-Oxidation, acyl-CoA synthesis (M00086)
Fatty acid biosynthesis, initiation (M00082)
Fatty acid biosynthesis, elongation (M00083)
beta-Oxidation (M00087)
